# Pantothenate and CoA biosynthesis - Vreelandella venusta Y2
KEGG pathway hhh00770
Organism: Vreelandella venusta Y2 (Prokaryotes > Bacteria > other Gammaproteobacteria > Vreelandella)
The steps and any description are KEGG's general ones. This genome's genes are matched to them by orthology.
Only part of this genome's gene assignments is listed here.
Class: Metabolism > Metabolism of cofactors and vitamins

Pantothenate biosynthesis, valine/L-aspartate => pantothenate (module M00119, complete in this genome):
(1) L-Valine <=> 3-Methyl-2-oxobutanoic acid. L-Valine + 2-Oxoglutarate <=> 3-Methyl-2-oxobutanoic acid + L-Glutamate (R01214, EC 2.6.1.42). Catalysed by branched-chain amino acid aminotransferase: CLM76_08760, CLM76_09580.
(2) 3-Methyl-2-oxobutanoic acid => 2-Dehydropantoate. 5,10-Methylenetetrahydrofolate + 3-Methyl-2-oxobutanoic acid + H2O <=> Tetrahydrofolate + 2-Dehydropantoate (R01226, EC 2.1.2.11). Catalysed by 3-methyl-2-oxobutanoate hydroxymethyltransferase: panB (CLM76_03585).
(3) 2-Dehydropantoate <=> (R)-Pantoate. (R)-Pantoate + NADP+ <=> 2-Dehydropantoate + NADPH + H+ (R02472, EC 1.1.1.169). Catalysed by 2-dehydropantoate 2-reductase: CLM76_06935, CLM76_16315.
(4) New starting compound: L-Aspartate => beta-Alanine. L-Aspartate <=> beta-Alanine + CO2 (R00489, EC 4.1.1.11). Catalysed by aspartate 1-decarboxylase: CLM76_03595.
(5) (R)-Pantoate + beta-Alanine => Pantothenate. ATP + (R)-Pantoate + beta-Alanine <=> AMP + Diphosphate + Pantothenate (R02473, EC 6.3.2.1). Catalysed by pantoate--beta-alanine ligase: CLM76_03590.

Coenzyme A biosynthesis, pantothenate => CoA (module M00120, complete in this genome):
(1) Pantothenate => D-4'-Phosphopantothenate. ATP + Pantothenate <=> ADP + D-4'-Phosphopantothenate (R03018, EC 2.7.1.33). Catalysed by type III pantothenate kinase: CLM76_04530.
(2) D-4'-Phosphopantothenate => (R)-4'-Phosphopantothenoyl-L-cysteine. CTP + D-4'-Phosphopantothenate + L-Cysteine <=> CMP + Diphosphate + (R)-4'-Phosphopantothenoyl-L-cysteine (R04231, EC 6.3.2.5). Catalysed by phosphopantothenoylcysteine decarboxylase / phosphopantothenate---cysteine ligase: coaBC (CLM76_08410).
(3) (R)-4'-Phosphopantothenoyl-L-cysteine => Pantetheine 4'-phosphate. (R)-4'-Phosphopantothenoyl-L-cysteine <=> Pantetheine 4'-phosphate + CO2 (R03269, EC 4.1.1.36). Catalysed by phosphopantothenoylcysteine decarboxylase / phosphopantothenate---cysteine ligase: coaBC.
(4) Pantetheine 4'-phosphate <=> Dephospho-CoA. ATP + Pantetheine 4'-phosphate <=> Diphosphate + Dephospho-CoA (R03035, EC 2.7.7.3). Catalysed by pantetheine-phosphate adenylyltransferase: CLM76_02675.
(5) Dephospho-CoA => CoA. ATP + Dephospho-CoA <=> ADP + CoA (R00130, EC 2.7.1.24). Catalysed by dephospho-CoA kinase: CLM76_15675.

Pyrimidine degradation, uracil => beta-alanine, thymine => 3-aminoisobutanoate (module M00046, complete in this genome):
(1) Uracil <=> 5,6-Dihydrouracil. 5,6-Dihydrouracil + NAD+ <=> Uracil + NADH + H+ (R00977, EC 1.3.1.1). Catalysed by dihydropyrimidine dehydrogenase (NAD+) subunit PreT: CLM76_07950; dihydropyrimidine dehydrogenase (NAD+) subunit PreA: CLM76_07945.
(2) 5,6-Dihydrouracil => 3-Ureidopropionate. 5,6-Dihydrouracil + H2O <=> 3-Ureidopropionate (R02269, EC 3.5.2.2). Catalysed by dihydropyrimidinase: hydA (CLM76_07955), hydA (CLM76_12105).
(3) 3-Ureidopropionate => beta-Alanine. 3-Ureidopropionate + H2O <=> beta-Alanine + CO2 + Ammonia (R00905, EC 3.5.1.6). Catalysed by beta-ureidopropionase: CLM76_07960; beta-ureidopropionase / N-carbamoyl-L-amino-acid hydrolase: CLM76_07805, CLM76_07850.
(4) New starting compound: Thymine => (R)-5,6-Dihydrothymine. (R)-5,6-Dihydrothymine + NAD+ <=> Thymine + NADH + H+ (R11026, EC 1.3.1.1). Catalysed by dihydropyrimidine dehydrogenase (NAD+) subunit PreT: CLM76_07950; dihydropyrimidine dehydrogenase (NAD+) subunit PreA: CLM76_07945.
(5) (R)-5,6-Dihydrothymine => (R)-3-Ureidoisobutyrate. (R)-5,6-Dihydrothymine + H2O <=> (R)-3-Ureidoisobutyrate (R03055, EC 3.5.2.2). Catalysed by dihydropyrimidinase: hydA.
(6) (R)-3-Ureidoisobutyrate => (R)-3-Amino-2-methylpropanoate. (R)-3-Ureidoisobutyrate + H2O <=> (R)-3-Amino-2-methylpropanoate + CO2 + Ammonia (R04666, EC 3.5.1.6). Catalysed by beta-ureidopropionase: CLM76_07960; beta-ureidopropionase / N-carbamoyl-L-amino-acid hydrolase: CLM76_07805, CLM76_07850.

Further reactions:
* 3-Aminopropanal => beta-Alanine. 3-Aminopropanal + NAD+ + H2O <=> beta-Alanine + NADH + H+ (R00904, EC 1.2.1.3). Catalysed by aldehyde dehydrogenase (NAD+): CLM76_07590.
* Pantetheine 4'-phosphate <=> Dephospho-CoA. Dephospho-CoA + H2O <=> Pantetheine 4'-phosphate + AMP (R03036, EC 3.6.1.9). Catalysed by nucleoside triphosphate diphosphatase: CLM76_16445.
* CoA + Apo-[acyl-carrier protein] => Acyl-carrier protein + Adenosine 3',5'-bisphosphate. CoA + Apo-[acyl-carrier protein] <=> Adenosine 3',5'-bisphosphate + Acyl-carrier protein (R01625, EC 2.7.8.7). Catalysed by holo-[acyl-carrier protein] synthase: CLM76_16470.
* Acyl-carrier protein => Pantetheine 4'-phosphate + Apo-[acyl-carrier protein]. Acyl-carrier protein + H2O <=> Pantetheine 4'-phosphate + Apo-[acyl-carrier protein] (R01623, EC 3.1.4.14). Catalysed by acyl carrier protein phosphodiesterase: CLM76_12815.
* Pyruvate => (S)-2-Acetolactate. (S)-2-Acetolactate + CO2 <=> 2 Pyruvate (R00226, EC 2.2.1.6). Catalysed by acetolactate synthase I/II/III large subunit: CLM76_03020, CLM76_08265; acetolactate synthase I/III small subunit: CLM76_03015.
* (S)-2-Acetolactate => (R)-2,3-Dihydroxy-3-methylbutanoate. (R)-2,3-Dihydroxy-3-methylbutanoate + NADP+ <=> (S)-2-Acetolactate + NADPH + H+ (R04439, EC 1.1.1.86). Catalysed by ketol-acid reductoisomerase: CLM76_03005.
* (R)-2,3-Dihydroxy-3-methylbutanoate => 3-Methyl-2-oxobutanoic acid. (R)-2,3-Dihydroxy-3-methylbutanoate <=> 3-Methyl-2-oxobutanoic acid + H2O (R04441, EC 4.2.1.9). Catalysed by dihydroxy-acid dehydratase: CLM76_18000.
* Pantetheine => Pantetheine 4'-phosphate. ATP + Pantetheine <=> ADP + Pantetheine 4'-phosphate (R02971, EC 2.7.1.33). Catalysed by type III pantothenate kinase: CLM76_04530.
* N-((R)-Pantothenoyl)-L-cysteine => (R)-4'-Phosphopantothenoyl-L-cysteine. ATP + N-((R)-Pantothenoyl)-L-cysteine <=> ADP + (R)-4'-Phosphopantothenoyl-L-cysteine (R04391, EC 2.7.1.33). Catalysed by type III pantothenate kinase: CLM76_04530.

Modules complete in this genome:
* Valine/isoleucine biosynthesis, pyruvate => valine / 2-oxobutanoate => isoleucine (M00019)
* Pyrimidine degradation, uracil => beta-alanine, thymine => 3-aminoisobutanoate (M00046)
* Pantothenate biosynthesis, valine/L-aspartate => pantothenate (M00119)
* Coenzyme A biosynthesis, pantothenate => CoA (M00120)
